One subsystem of GintestinalisAssemblageAWB (maureencarey/paradigm), a genome-scale metabolic model of an organism or community that the file does not name: 8 reactions and 10 genes.
The model file names no subsystems; reactions are grouped by the subsystem or pathway that their identifiers have in BiGG, VMH, KEGG or MetaCyc, so a group may be only a fragment of its pathway.

1. Myo-inositol-3-phosphate synthase (g6p-A)
   Alpha-D-glucose 6 phosphate => 1D-myo-Inositol 3-phosphate  (cytoplasm)
   Genes: GL50803_17579-t26_1-p1

2. Myo Inositol 1 phosphate synthase, EC 5.5.1.4
   D-Glucose 6-phosphate => 1D-myo-Inositol 1-phosphate  (cytoplasm)
   Genes: GL50803_17579-t26_1-p1

3. Myo-inositol-3-phosphate synthase (g6p-B), EC 5.5.1.4
   Beta D glucose 6 phosphate => 1D-myo-Inositol 3-phosphate  (cytoplasm)
   Genes: GL50803_17579-t26_1-p1

4. Phosphatidylinositol-3,4,5-trisphosphate 3-phosphatase, EC 3.1.3.67
   H2O + 1-phosphatidyl-1D-myo-inositol 3,4,5-trisphosphate(7-) => Phosphatidylinositol 4,5-bisphosphate + Phosphate  (cytoplasm)
   Genes: GL50803_16728

5. Phosphatidylinositol-4,5-bisphosphate 5-phosphatase, EC 3.1.3.36
   H2O + Phosphatidylinositol 4,5-bisphosphate => 1-phosphatidyl-1D-myo-inositol 4-phosphate(3-) + Phosphate  (cytoplasm)
   Genes: GL50803_14787 or GL50803_9077

6. Phosphatidylinositol 3-kinase, EC 2.7.1.137, 2.7.1.154
   ATP + 1-phosphatidyl-1D-myo-inositol(1-) => ADP + H+ + 1-phosphatidyl-1D-myo-inositol 3-phosphate(3-)  (cytoplasm)
   Genes: GL50803_17406

7. Phosphatidylinositol 3-phosphate 5-kinase, EC 2.7.1.150
   ATP + 1-phosphatidyl-1D-myo-inositol 3-phosphate(3-) => ADP + H+ + 1-phosphatidyl-1D-myo-inositol 3,5-bisphosphate(5-)  (cytoplasm)
   Genes: GL50803_11992 or GL50803_17411 or GL50803_10231 or GL50803_17482

8. 1D-myo-inositol-3-phosphate lyase (isomerizing), EC 5.5.1.4
   D-Glucose 6-phosphate => 1D-myo-Inositol 3-phosphate  (cytoplasm)
   Genes: GL50803_17579

Subsystem: Inositol phosphate metabolism